# Nitrogen metabolism - Mannheimia haemolytica 89010807N
KEGG pathway mhaq00910
Organism: Mannheimia haemolytica 89010807N (Prokaryotes > Bacteria > other Gammaproteobacteria > Mannheimia)
Projected from a reference pathway through KEGG orthologs, so not all of it need apply to this organism.
Class: Metabolism > Energy metabolism

[Dissimilatory nitrate reduction, nitrate => ammonia (module M00530, partly present)]
1) Nitrate => Nitrite. Nitrite + Acceptor + H2O <=> Nitrate + Reduced acceptor (R00798, EC 1.7.99.-). Catalysed by nitrate reductase (cytochrome): WC39_12170; nitrate reductase (cytochrome), electron transfer subunit: WC39_12155. Alternatively: 2 Ferrocytochrome + Nitrate <=> 2 Ferricytochrome + Nitrite + H2O (R03071, EC 1.9.6.1). Catalysed by nitrate reductase (cytochrome): WC39_12170.
2) Nitrite => Ammonia. Ammonia + 2 H2O + 6 Ferricytochrome c <=> Nitrite + 6 Ferrocytochrome c + 6 H+ (R05712, EC 1.7.2.2). Catalysed by nitrite reductase (cytochrome c-552): nrfA (WC39_11060).

[Further reactions]
- Ammonia => L-Glutamine. ATP + L-Glutamate + Ammonia <=> ADP + Orthophosphate + L-Glutamine (R00253, EC 6.3.1.2). Catalysed by glutamine synthetase: glnA (WC39_01275).
- L-Glutamate <=> Ammonia. L-Glutamate + NADP+ + H2O <=> 2-Oxoglutarate + Ammonia + NADPH + H+ (R00248, EC 1.4.1.4). Catalysed by glutamate dehydrogenase (NADP+): WC39_07425.
- CO2 => HCO3-. HCO3- + H+ <=> CO2 + H2O (R10092, EC 4.2.1.1). Catalysed by carbonic anhydrase: WC39_07140.
